Pyrimidine metabolism in Ligilactobacillus agilis
Subsystem of Lactobacillus agilis strain UMNLA1 (Tjmoutinho/Lactobacillus), a genome-scale metabolic model of Ligilactobacillus agilis. It holds 43 reactions and 36 genes.
The model file names no subsystems; reactions are grouped by the subsystem or pathway that their identifiers have in BiGG, VMH, KEGG or MetaCyc, so a group may be only a fragment of its pathway.

- ATP + CMP + H+ ⇌ ADP + CDP in the cytosol. ATP:CMP phosphotransferase (EC 2.7.4.14, 2.7.4.25), encoded by 1601_._14_._peg_._2207.
- CDP + trdrd → H2O + dCDP + trdox in the cytosol. 2'-Deoxycytidine diphosphate:oxidized-thioredoxin 2'-oxidoreductase (EC 1.17.4.1), encoded by 1601_._14_._peg_._1546 and 1601_._14_._peg_._1547 and 1601_._14_._peg_._1548.
- ATP + H+ + dCMP ⇌ ADP + dCDP in the cytosol. ATP:dCMP phosphotransferase (EC 2.7.4.14, 2.7.4.25), encoded by 1601_._14_._peg_._2207.
- NADPH + H+ + trdox ⇌ NADP + trdrd in the cytosol. NADPH:oxidized-thioredoxin oxidoreductase (EC 1.6.4.5, 1.8.1.9), encoded by 1601_._14_._peg_._1248 or 1601_._14_._peg_._1293.
- CTP + trdrd → H2O + dCTP + trdox in the cytosol. 2'-Deoxyuridine 5'-triphosphate:oxydized-thioredoxin 2'-oxidoreductase (EC 1.17.4.2), encoded by 1601_._14_._peg_._1999.
- UTP + trdrd → H2O + dUTP + trdox in the cytosol. 2'-Deoxyuridine 5'-triphosphate:oxydized-thioredoxin 2'-oxidoreductase (EC 1.17.4.2), encoded by 1601_._14_._peg_._1999.
- H2O + dUTP → PPi + 2 H+ + dUMP in the cytosol. dUTP nucleotidohydrolase (EC 3.6.1.19, 3.6.1.23), encoded by 1601_._14_._peg_._1719 or (1601_._14_._peg_._2162 or 1601_._14_._peg_._624).
- ATP + Deoxyuridine ⇌ ADP + H+ + dUMP in the cytosol. ATP:deoxyuridine 5'-phosphotransferase (EC 2.7.1.21), encoded by 1601_._14_._peg_._505.
- ATP + H+ + dUMP ⇌ ADP + dUDP in the cytosol. ATP:dUMP phosphotransferase (EC 2.7.4.4, 2.7.4.9), encoded by 1601_._14_._peg_._1031.
- H2O + dUMP → Phosphate + Deoxyuridine in the cytosol. 2'-Deoxyuridine 5'-monophosphate phosphohydrolase (EC 3.1.3.5), encoded by 1601_._14_._peg_._1620.
- Phosphate + Deoxyuridine ⇌ Uracil + deoxyribose-1-phosphate in the cytosol. deoxyuridine:orthophosphate 2-deoxy-D-ribosyltransferase (EC 2.4.2.1, 2.4.2.23, 2.4.2.3), encoded by 1601_._14_._peg_._704 or 1601_._14_._peg_._700.
- NAD + Hydrouracil ⇌ NADH + H+ + Uracil in the cytosol. 5,6-Dihydrouracil:NAD+ oxidoreductase (EC 1.3.1.1), encoded by 1601_._14_._peg_._1400.
- Uracil + ribose-5-phosphate → H2O + Pseudouridine 5'-phosphate in the cytosol. uracil hydro-lyase (adding D-ribose 5-phosphate;pseudouridine-5'-phosphate-forming) (EC 3.2.-.-, 4.2.1.70), encoded by 1601_._14_._peg_._1109 and 1601_._14_._peg_._2245 and 1601_._14_._peg_._478.
- Uracil + PRPP → PPi + H+ + UMP in the cytosol. UMP:diphosphate phospho-alpha-D-ribosyltransferase (EC 2.4.2.9), encoded by 1601_._14_._peg_._479 and 1601_._14_._peg_._509.
- H2O + UMP → Phosphate + Uridine in the cytosol. Uridine 5'-monophosphate phosphohydrolase (EC 3.1.3.5), encoded by 1601_._14_._peg_._1620.
- Phosphate + Uridine ⇌ Uracil + Ribose 1-phosphate in the cytosol. Uridine:phosphate alpha-D-ribosyltransferase (EC 2.4.2.2, 2.4.2.3), encoded by 1601_._14_._peg_._700.
- Phosphate + Cytidine ⇌ Cytosine + Ribose 1-phosphate in the cytosol. Cytidine:orthophosphate alpha-D-ribosyltransferase (EC 2.4.2.2), encoded by 1601_._14_._peg_._700.
- GTP + Uridine ⇌ GDP + H+ + UMP in the cytosol. GTP:uridine 5'-phosphotransferase (EC 2.7.1.48), encoded by 1601_._14_._peg_._1670.
- ATP + H+ + UMP ⇌ ADP + UDP in the cytosol. ATP:UMP phosphotransferase (EC 2.7.4.14, 2.7.4.22, 2.7.4.4), encoded by 1601_._14_._peg_._664 or 1601_._14_._peg_._1031.
- ATP + Uridine ⇌ ADP + H+ + UMP in the cytosol. ATP:uridine 5'-phosphotransferase (EC 2.7.1.48), encoded by 1601_._14_._peg_._1670.
- ITP + Uridine ⇌ H+ + IDP + UMP in the cytosol. ITP:uridine 5'-phosphotransferase (EC 2.7.1.48), encoded by 1601_._14_._peg_._1670.
- ITP + Cytidine ⇌ CMP + H+ + IDP in the cytosol. ITP:cytidine 5'-phosphotransferase (EC 2.7.1.48), encoded by 1601_._14_._peg_._2207.
- 5-10-Methylenetetrahydrofolate + dUMP → dTMP + Dihydrofolate in the cytosol. 5,10-Methylenetetrahydrofolate:dUMP C-methyltransferase (EC 2.1.1.45), encoded by 1601_._14_._peg_._926.
- H2O + dTMP → Phosphate + Thymidine in the cytosol. Thymidylate 5'-phosphohydrolase (EC 3.1.3.35, 3.1.3.5), encoded by 1601_._14_._peg_._1620.
- ATP + Thymidine ⇌ ADP + H+ + dTMP in the cytosol. ATP:thymidine 5'-phosphotransferase (EC 2.7.1.21), encoded by 1601_._14_._peg_._505.
- ATP + H+ + dTMP ⇌ ADP + dTDP in the cytosol. ATP:dTMP phosphotransferase (EC 2.7.4.12, 2.7.4.13, 2.7.4.9), encoded by 1601_._14_._peg_._1556.
- UDP + trdrd → H2O + dUDP + trdox in the cytosol. 2'-Deoxyuridine 5'-diphosphate:oxidized-thioredoxin 2'-oxidoreductase (EC 1.17.4.1), encoded by 1601_._14_._peg_._1546 and 1601_._14_._peg_._1547 and 1601_._14_._peg_._1548.
- H2O + dCMP → Phosphate + Deoxycytidine in the cytosol. 2'-Deoxycytidine 5'-monophosphate phosphohydrolase (EC 3.1.3.-, 3.1.3.5), encoded by 1601_._14_._peg_._1620.
- H2O + H+ + Deoxycytidine → NH3 + Deoxyuridine in the cytosol. Deoxycytidine aminohydrolase (EC 3.5.4.14, 3.5.4.5), encoded by 1601_._14_._peg_._868.
- H2O + H+ + dCMP → NH3 + dUMP in the cytosol. dCMP aminohydrolase (EC 3.5.4.12), encoded by 1601_._14_._peg_._269.
- PRPP + Orotate → PPi + H+ + Orotidylic acid in the cytosol. Orotidine-5'-phosphate:diphosphate phospho-alpha-D-ribosyl-transferase (EC 2.4.2.10), encoded by 1601_._14_._peg_._487 or 1601_._14_._peg_._717.
- H+ + Orotidylic acid → CO2 + UMP in the cytosol. orotidine-5'-phosphate carboxy-lyase (UMP-forming) (EC 4.1.1.23), encoded by 1601_._14_._peg_._486.
- H2O + S-Dihydroorotate ⇌ H+ + N-Carbamoyl-L-aspartate in the cytosol. (S)-Dihydroorotate amidohydrolase (EC 3.5.2.3), encoded by 1601_._14_._peg_._482.
- H2O + CMP → Phosphate + Cytidine in the cytosol. Cytidine-5'-monophosphate phosphohydrolase (EC 3.1.3.5, 3.1.3.91), encoded by 1601_._14_._peg_._1620.
- GTP + Cytidine ⇌ GDP + CMP + H+ in the cytosol. GTP:cytidine 5'-phosphotransferase (EC 2.7.1.-, 2.7.1.48), encoded by 1601_._14_._peg_._1670.
- ATP + Cytidine ⇌ ADP + CMP + H+ in the cytosol. ATP:cytidine 5'-phosphotransferase (EC 2.7.1.-, 2.7.1.213, 2.7.1.48), encoded by 1601_._14_._peg_._1670.
- UTP + Cytidine ⇌ UDP + CMP + H+ in the cytosol. UTP:cytidine 5'-phosphotransferase (EC 2.7.1.48), encoded by 1601_._14_._peg_._1670.
- H2O + H+ + Cytidine → NH3 + Uridine in the cytosol. Cytidine aminohydrolase (EC 3.5.4.5), encoded by 1601_._14_._peg_._868.
- H2O + ATP + L-Glutamine + UTP → ADP + Phosphate + L-Glutamate + CTP + 2 H+ in the cytosol. UTP:L-glutamine amido-ligase (ADP-forming) (EC 6.3.4.2), encoded by 1601_._14_._peg_._36 or 1601_._14_._peg_._88.
- ATP + NH3 + UTP ⇌ ADP + Phosphate + CTP + 2 H+ in the cytosol. UTP:ammonia ligase(ADP-forming) (EC 6.3.4.2), encoded by 1601_._14_._peg_._36 or 1601_._14_._peg_._88.
- H2O + 2 ATP + L-Glutamine + H2CO3 → 2 ADP + Phosphate + L-Glutamate + 2 H+ + Carbamoylphosphate in the cytosol. hydrogen-carbonate:L-glutamine amido-ligase (ADP-forming, carbamate-phosphorylating) (EC 6.3.5.5), encoded by 1601_._14_._peg_._483 and 1601_._14_._peg_._484.
- L-Aspartate + Carbamoylphosphate → Phosphate + H+ + N-Carbamoyl-L-aspartate in the cytosol. Carbamoyl-phosphate:L-aspartate carbamoyltransferase (EC 2.1.3.2), encoded by 1601_._14_._peg_._481.
- NAD + Dihydrothymine ⇌ NADH + H+ + Thymine in the cytosol. 5,6-Dihydrothymine:NAD+ oxidoreductase (EC 1.3.1.1), encoded by 1601_._14_._peg_._1400.